One subsystem of Path2Models BMID000000141342, a genome-scale metabolic model of Caulobacter crescentus (strain ATCC 19089 / CB15): 10 reactions and 14 genes.
The model assigns no subsystems; reactions are grouped by the KEGG pathway of their KEGG reaction, so a group may be only a fragment of its pathway. Arrows are two-way because the pipeline did not curate directions.

- (6R)-5,10-methylenetetrahydrofolate + H2O + glycine ⇌ L-serine + (6S)-5,6,7,8-tetrahydrofolate in the intracellular. 5,10-Methylenetetrahydrofolate:glycine hydroxymethyltransferase (EC 2.1.2.1), encoded by CC_1357 or CC_3355 or MetaCyc_CC1357_MONOMER.
- H2O + gamma-Glutamyl-beta-cyanoalanine ⇌ H(+) + 3-cyano-L-alaninate + L-glutamate in the intracellular. (5-Glutamyl)-peptide:amino-acid 5-glutamyltransferase (EC 2.3.2.2), encoded by CC_0104 or CC_0531 or CC_0984.
- H2O + gamma-glutamyl-beta-aminopropiononitrile ⇌ β-aminopropionitrile + L-glutamate in the intracellular. gamma-Glutamyl-beta-aminopropiononitrile amidohydrolase (EC 2.3.2.2), encoded by CC_0104 or CC_0531 or CC_0984.
- H2O + linamarin ⇌ beta-D-glucose + 2-hydroxy-2-methylpropanenitrile in the intracellular. RXN-5341.c (EC 3.2.1.21), encoded by CC_0797 or CC_0968 or CC_1105 or CC_1756 or CC_2052 or CC_2136.
- beta-D-glucose + (2R)-2-hydroxy-2-methylbutanenitrile ⇌ lotaustralin + H2O in the intracellular. RXN-9674.c (EC 3.2.1.21), encoded by CC_0797 or CC_0968 or CC_1105 or CC_1756 or CC_2052 or CC_2136.
- H2O + dhurrin ⇌ beta-D-glucose + (S)-4-hydroxymandelonitrile in the intracellular. RXN-9588.c (EC 3.2.1.-, 3.2.1.21), encoded by CC_0797 or CC_0968 or CC_1105 or CC_1756 or CC_2052 or CC_2136.
- H2O + (R)-amygdalin ⇌ (R)-prunasin + D-glucopyranose in the intracellular. amygdalin beta-glucosidase (EC 3.2.1.117, 3.2.1.21), encoded by CC_0797 or CC_0968 or CC_1105 or CC_1756 or CC_2052 or CC_2136.
- H2O + (R)-prunasin ⇌ mandelonitrile + D-glucopyranose in the intracellular. (R)-Prunasin beta-D-glucohydrolase (EC 3.2.1.118, 3.2.1.21), encoded by CC_0797 or CC_0968 or CC_1105 or CC_1756 or CC_2052 or CC_2136.
- NH4(+) + L-aspartate(1-) ⇌ L-asparagine zwitterion + H2O in the intracellular. L-Asparagine amidohydrolase (EC 3.5.1.1, 3.5.1.38, 3.5.5.4), encoded by MetaCyc_CC0576_MONOMER or MetaCyc_CC0097_MONOMER.
- H(+) + diphosphate(3-) + AMP + L-asparagine zwitterion ⇌ NH4(+) + ATP + L-aspartate(1-) in the intracellular. L-aspartate:ammonia ligase (AMP-forming) (EC 6.3.1.1, 6.3.5.4), no gene assigned.

Subsystem: Cyanoamino acid metabolism